72361.9 (emmamglass/ProbioticsAndWomensHealth), a genome-scale metabolic model of Bacillus vallismortis: subsystems with one or two reactions
The model file names no subsystems; reactions are grouped by the subsystem or pathway that their identifiers have in BiGG, VMH, KEGG or MetaCyc, so a group may be only a fragment of its pathway.
The model names genes by KEGG entries, such as ene:ENT_01630. These are probably homologs, not this organism's own genes.

1. Retinol Dehydrogenase, EC 1.1.1.1, 1.1.1.105
   Retinol + NAD ⇌ Retinal + NADH + H+  (cytosol)
   Genes: ene:ENT_01630 or bjs:MY9_2680 or bht:DIC78_08285 or aae:aq_1240
Subsystem: Retinol metabolism

1. ATP:lipoate adenylyltransferase, EC 2.7.7.63
   (R)-Lipoic acid + ATP → PPi + Lipoyl-AMP  (cytosol)
   Genes: chy:CHY_0495 or plh:VT85_09320 or bsl:A7A1_3709
2. rxn07585, EC 2.7.7.63
   Lipoyl-AMP + Apoprotein ⇌ AMP + Protein N6-(lipoyl)lysine + 2 H+  (cytosol)
   Genes: chy:CHY_0495 or plh:VT85_09320 or bsl:A7A1_3709
Subsystem: Lipoic acid metabolism

1. CTP:3-deoxy-D-manno-octulosonate cytidylyltransferase, EC 2.7.7.38
   CTP + KDO → CMP-KDO + PPi + H+  (cytosol)
   Genes: lyj:FKV23_08795
2. Udp-2,3-Bis(3-Hydroxytetradecanoyl)Glucosamine:2,3-Bis-(3-Hydroxytetradecanoyl)-Alpha-D-Glucosaminyl-1-Phosphate 2,3-Bis(3-Hydroxytetradecanoyl)-Glucosaminyltransferase, EC 2.4.1.182
   UDP-2,3-bis(3-hydroxytetradecanoyl)glucosamine + Lipid X ⇌ Lipid A disaccharide + UDP  (cytosol)
   Genes: bacc:BRDCF_p905
Subsystem: Lipopolysaccharide biosynthesis

1. rxn07573, EC 1.1.1.-
   3-Oxostearoyl-CoA + NADPH + H+ ⇌ 3-Hydroxystearoyl-CoA + NADP  (cytosol)
   Genes: lpak:GDS87_17345 or bbev:BBEV_2305 or dwd:DSCW_59060 or bss:BSUW23_08680 or ain:Acin_1622 or mfun:GXM21_03100 or med:MELS_0070 or gsb:GSUB_07665 or bsr:I33_3479 or coh:EAV92_14985 or bss:BSUW23_09850 or bsu:BSU29420 or bst:GYO_1941 or baz:BAMTA208_17060 or bsl:A7A1_2509
Subsystem: Biosynthesis of unsaturated fatty acids

1. Hydroxymethylglutaryl Coenzyme A Lyase, EC 4.1.3.4
   HMG-CoA → Acetyl-CoA + Acetoacetate  (cytosol)
   Genes: bst:GYO_2191
2. Succinyl-Coa:Acetoacetate Coa-Transferase, EC 2.8.3.5
   Acetoacetate + Succinyl-CoA ⇌ Succinate + Acetoacetyl-CoA  (cytosol)
   Genes: bst:GYO_4304 or bst:GYO_4303
Subsystem: Synthesis and degradation of ketone bodies

1. Carbonic acid hydro-lyase, EC 4.2.1.1
   H2CO3 + H+ ⇌ H2O + CO2  (cytosol)
   Genes: bst:GYO_3801 or pasa:BAOM_0670 or bss:BSUW23_14895 or alg:AQULUS_11450 or aza:AZKH_0511
Subsystem: cyanate degradation

1. 2-Oxoglutarate dehydrogenase complex, EC 1.2.1.M9, 1.2.4.2, 1.8.1.4
   NAD + CoA + 2-Oxoglutarate ⇌ NADH + CO2 + Succinyl-CoA  (cytosol)
   Genes: bss:BSUW23_10350 or bsr:I33_2484 or bss:BSUW23_10345 or bss:BSUW23_07515 or bst:GYO_1078
Subsystem: superpathway of cytosolic glycolysis (plants), pyruvate dehydrogenase and TCA cycle

1. FMNH2:NAD+ oxidoreductase, EC 1.5.1.-, 1.5.1.29, 1.5.1.39
   NAD + FMNH2 ⇌ NADH + FMN + H+  (cytosol)
   Genes: bst:GYO_0602 or ag:BAE07058
2. FMN reductase, EC 1.5.1.-, 1.5.1.29, 1.5.1.38
   NADPH + FMN + H+ ⇌ NADP + FMNH2  (cytosol)
   Genes: bst:GYO_0602 or bsr:I33_3962 or ter:Tery_3252 or ag:BAE07058
Subsystem: Butirosin and neomycin biosynthesis

1. R07385, EC 3.1.4.4
   Plasmenylethanolamine + H2O ⇌ Aminoethanol + 2-Acyl-1-(1-alkenyl)-sn-glycero-3-phosphate + H+  (cytosol)
   Genes: jaj:EKL02_12380 or apel:CA267_013130 or mcg:GL4_0147
Subsystem: Ether lipid metabolism

1. N-(5-Amino-5-Carboxypentanoyl)-L-Cysteinyl-D-Valine Synthase, EC 6.3.2.26
   L-Cysteine + L-Valine + H2O + 3 ATP + L-2-Aminoadipate → ACV + 3 PPi + 3 AMP + 6 H+  (cytosol)
   Genes: amyy:YIM_39185 or aab:A4R43_03220 or psuu:Psuf_059700
2. Cephalosporin-C acetylhdrolase, EC 3.1.1.41
   Cephalosporin C + H2O ⇌ Deacetylcephalosporin C + Acetate + H+  (cytosol)
   Genes: bss:BSUW23_01625 or bcoh:BC6307_05935
Subsystem: Penicillin and cephalosporin biosynthesis

1. (S)-3-Hydroxybutanoyl-CoA:NADP+ oxidoreductase, EC 1.1.1.157, 1.1.1.36
   3-Hydroxybutanoyl-CoA + NADP ⇌ NADPH + H+ + Acetoacetyl-CoA  (cytosol)
   Genes: bjs:MY9_0745 or bst:GYO_2661
Subsystem: acetyl-CoA fermentation to butanoate II

1. Acyl-Coa Oxidase, EC 1.3.3.6
   Hexanoyl-CoA + O2 → (2E)-Hexenoyl-CoA + H2O2  (cytosol)
   Genes: oih:OB1695 or vim:GWK91_11775 or eat:EAT1b_0815 or taf:THA_730 or ctc:CTC_01387 or bae:BATR1942_16545
Subsystem: fatty acid beta-oxidation II (peroxisome)

1. N-cyclohexylformamide hydro-lyase, EC 4.2.1.103
   N-Cyclohexylformamide + H+ ⇌ Cyclohexyl isocyanide + H2O  (cytosol)
   Genes: lrz:BJI69_17595 or gur:Gura_3530
2. epsilon-Caprolactone lactonohydrolase, EC 3.1.1.-, 3.1.1.17
   2-Oxepanone + H2O → 6-Hydroxyhexanoate + H+  (cytosol)
   Genes: lmoi:VV02_08280 or lmoi:VV02_16325
Subsystem: Caprolactam degradation

1. Propanoyl-Coa:Nadp+ 2-Oxidoreductase, Nucleus, EC 1.3.1.-, 1.3.1.84
   Propionyl-CoA + NADP ⇌ Acrylyl-CoA + NADPH + H+  (cytosol)
   Genes: bsh:BSU6051_10320
Subsystem: Carbon fixation pathways in prokaryotes

1. Androsta-1,4-Diene-3,17-Dione,Nadh:Oxygen Oxidoreductase (9Alpha-Hydroxylating), EC 1.14.13.142
   1,4-Androstadiene-3,17-dione + NADH + O2 + H+ → 9alpha-Hydroxyandrosta-1,4-diene-3,17-dione + H2O + NAD  (cytosol)
   Genes: gmr:GmarT_59890
Subsystem: Steroid degradation

1. Phosphoenolpyruvate:glycerone phosphotransferase, EC 2.7.1.121
   Glycerone + Phosphoenolpyruvate → Pyruvate + Glycerone-phosphate  (cytosol)
   Genes: alf:CFBP5473_16445 or cbut:ATN24_18650 or cai:Caci_1098 or mmed:Mame_02107 or cub:BJK06_17685
Subsystem: glycerol degradation V

1. ATP:molybdopterin adenylyltransferase, EC 2.7.7.75
   Molybdopterin + ATP ⇌ 5'-O-{[({[(5aR,8R,9aR)-2-amino-4-oxo-6-sulfanyl-7-sulfido-3,5,5a,8,9a,10-hexahydro-4H-pyrano[3,2-g]pteridin-8-yl]methoxy}phosphinato)oxy]phosphinato}adenosine + PPi  (cytosol)
   Genes: rpne:NCTC8284_03738 or bst:GYO_3190
2. Adenylyl-Molybdopterin:Molybdate Molybdate Transferase (Amp-Forming), EC 2.10.1.1
   Molybdate + H+ + 5'-O-{[({[(5aR,8R,9aR)-2-amino-4-oxo-6-sulfanyl-7-sulfido-3,5,5a,8,9a,10-hexahydro-4H-pyrano[3,2-g]pteridin-8-yl]methoxy}phosphinato)oxy]phosphinato}adenosine ⇌ Mo-molybdopterin + H2O + AMP  (cytosol)
   Genes: lxl:KDY119_02433 or vbr:A6E01_07770 or bss:BSUW23_07335 or dde:Dde_3228 or aai:AARI_04680 or iva:Isova_2221
Subsystem: molybdenum cofactor biosynthesis

1. Pyruvate Dehydrogenase, EC 1.2.1.-, 1.2.1.M10, 1.2.4.1
   NAD + CoA + Pyruvate ⇌ NADH + CO2 + Acetyl-CoA  (cytosol)
   Genes: bsr:I33_2484 or ppd:Ppro_1027 or bss:BSUW23_07515 or dca:Desca_0775 or bst:GYO_1078 or bss:BSUW23_07510 or bsr:I33_1639 or bsu:BSU14580 or bst:GYO_1077
Subsystem: pyruvate fermentation to acetate and lactate I

1. D-Arginine:2-oxoglutarate aminotransferase, EC 2.6.1.21
   D-Arginine + 2-Oxo acid ⇌ 2-Oxo-5-guanidinopentanoate + D-Amino acid  (cytosol)
   Genes: balm:BsLM_1007
2. D-Ornithine:2-oxoglutarate aminotransferase, EC 2.6.1.21
   D-Ornithine + 2-Oxo acid ⇌ 2-Oxo-5-aminovalerate + D-Amino acid  (cytosol)
   Genes: balm:BsLM_1007
Subsystem: D-Arginine and D-ornithine metabolism

1. dTDP-4-amino-4,6-dideoxy-D-glucose:2-oxoglutarate aminotransferase, EC 2.6.1.33
   dTDP-4-amino-4,6-dideoxy-D-glucose + 2-Oxoglutarate ⇌ L-Glutamate + dTDP-4-oxo-6-deoxy-D-glucose  (cytosol)
   Genes: ect:ECIAI39_0979
2. Dtdp-3-Amino-3,4,6-Trideoxy-D-Glucose:2-Oxoglutarate Aminotransferase, EC 2.6.1.-
   dTDP-3-oxo-4,6-dideoxy-D-glucose + L-Glutamate ⇌ dTDP-3-amino-3,4,6-trideoxy-D-glucose + 2-Oxoglutarate  (cytosol)
   Genes: srn:A4G23_00481
Subsystem: Polyketide sugar unit biosynthesis

1. N-(6-Aminohexanoyl)-6-aminohexanoate amidohydrolase, EC 3.5.1.46
   N-(6-Aminohexanoyl)-6-aminohexanoate + H2O ⇌ 2 Epsilcapramine  (cytosol)
   Genes: arr:ARUE_c40930
Subsystem: nylon-6 oligomer degradation

1. R06113, EC 3.2.1.122, 3.2.1.93
   H2O + Trehalose 6-phosphate ⇌ beta-D-Glucose + beta-D-Glucose 6-phosphate  (cytosol)
   Genes: bss:BSUW23_04145
Subsystem: trehalose degradation I (low osmolarity)

1. Atech2, EC 4.2.1.119, 4.2.1.17, 4.2.1.55
   3-Hydroxybutanoyl-CoA ⇌ H2O + Crotonyl-CoA  (cytosol)
   Genes: dex:HWD60_13890
Subsystem: unsaturated, even numbered fatty acid beta-oxidation

1. D-Ribose Pyranase, EC 5.-.-.-, 5.4.99.-, 5.4.99.62
   Ribose ⇌ beta-D-Ribofuranose  (cytosol)
   Genes: bsr:I33_3722
Subsystem: ribose phosphorylation

1. 2-Hydroxy-6-oxo-octa-2,4-dienoate acylhydrolase, EC 3.7.1.-
   2-Hydroxy-6-oxo-octa-2,4-dienoate + H2O → Propionate + H+ + Oxopent-4-enoate  (cytosol)
   Genes: sch:Sphch_3441
2. R05506, EC 2.3.1.-, 2.3.1.16
   Benzoyl acetyl-CoA + CoA ⇌ Benzoyl-CoA + Acetyl-CoA  (cytosol)
   Genes: bst:GYO_3585
Subsystem: Ethylbenzene degradation

1. 1-deoxy-1-imino-D-erythrose 4-phosphate synthase, EC 2.2.1.1
   Aminofructose 6-phosphate + ribose-5-phosphate ⇌ Iminoerythrose 4-phosphate + Sedoheptulose7-phosphate  (cytosol)
   Genes: bss:BSUW23_09195 or apv:Apar_0129
Subsystem: Biosynthesis of ansamycins

1. Transketolase, Putative, EC 2.2.1.1
   D-fructose-6-phosphate + Glyceraldehyde3-phosphate ⇌ D-Erythrose4-phosphate + D-Xylulose5-phosphate  (cytosol)
   Genes: bss:BSUW23_09195 or apv:Apar_0129
2. Sedoheptulose 1,7-Bisphosphate D-Glyceraldehyde-3-Phosphate-Lyase, EC 4.1.2.-, 4.1.2.13
   Glycerone-phosphate + D-Erythrose4-phosphate ⇌ Sedoheptulose 1,7-bisphosphate  (cytosol)
   Genes: bao:BAMF_3549
Subsystem: Carbon fixation in photosynthetic organisms

1. R05677
   N-Acetylpuromycin + H2O ⇌ Puromycin + Acetate  (cytosol)
   Genes: ag:CAA63158
Subsystem: Puromycin biosynthesis

1. Glu-Trna(Gln):L-Glutamine Amido-Ligase(Adp-Forming), EC 6.3.5.7
   Glu-tRNA(Gln) + H2O + ATP + L-Glutamine ⇌ Gln-tRNA(Gln) + ADP + Phosphate + L-Glutamate + H+  (cytosol)
   Genes: bsu:BSU06680 or bsu:BSU06670 or meth:MBMB1_0186 or bsu:BSU06690
2. Asp-tRNA(Asn):L-glutamine amido-ligase (ADP-forming), EC 6.3.5.6
   Asn-tRNA(Asn) + ADP + Phosphate + L-Glutamate + 2 H+ ⇌ Asp-tRNA(Asn) + H2O + ATP + L-Glutamine  (cytosol)
   Genes: bsu:BSU06680 or bsu:BSU06670 or bsu:BSU06690
Subsystem: Aminoacyl-tRNA biosynthesis

1. O3-Acetyl-L-serine acetate-lyase (adding hydrogen sulfide), EC 2.5.1.47
   O-Acetyl-L-serine + Selenide ⇌ Acetate + Selenocysteine  (cytosol)
   Genes: pfla:Pflav_073950 or bsr:I33_3053 or bph:Bphy_7479 or toc:Toce_0711 or csr:Cspa_c17650 or bsr:I33_0087
Subsystem: superpathway of seleno-compound metabolism

1. rxn11510, EC 2.7.1.-, 2.7.1.218
   fructoselysine + ATP ⇌ Fructoselysine 6-phosphate + ADP + H+  (cytosol)
   Genes: bsy:I653_15710
Subsystem: fructoselysine and psicoselysine degradation

1. Propionate--Coa Ligase, EC 6.2.1.1, 6.2.1.17
   ATP + CoA + Propionate → PPi + AMP + H+ + Propionyl-CoA  (cytosol)
   Genes: bss:BSUW23_14385 or bss:BSUW23_14320
Subsystem: beta-alanine biosynthesis II

1. GDPmannose:dolichyl-phosphate O-beta-D-mannosyltransferase, EC 2.4.1.83
   Dolichyl phosphate + H+ + GDP-mannose ⇌ Dolichyl phosphate D-mannose + GDP  (cytosol)
   Genes: osp:Odosp_2481 or nlc:EBAPG3_001295
Subsystem: N-Glycan biosynthesis

1. Isochorismate pyruvate-hydrolase, EC 3.3.2.1
   H2O + Isochorismate ⇌ 2,3-Dihydroxy-2,3-dihydrobenzoate + Pyruvate  (cytosol)
   Genes: bst:GYO_3488
2. (2S,3S)-2,3-dihydro-2,3-dihydroxybenzoate:NAD+ oxidoreductase, EC 1.3.1.28
   NAD + 2,3-Dihydroxy-2,3-dihydrobenzoate → NADH + H+ + 2,3-Dihydroxybenzoate  (cytosol)
   Genes: bss:BSUW23_15560
Subsystem: Biosynthesis of siderophore group nonribosomal peptides

1. 3-Ketolactose Hydrolase, EC 3.2.1.23
   3-Ketolactose + H2O ⇌ 3-Keto-beta-D-galactose + beta-D-Glucose  (cytosol)
   Genes: bit:BIS30_14165
Subsystem: lactose degradation II

1. Itaconate--CoA ligase (ADP-forming), EC 6.2.1.5
   Itaconate + ATP + CoA ⇌ Itaconyl-CoA + ADP + Phosphate  (cytosol)
   Genes: bst:GYO_1961 or bsu:BSU16100
Subsystem: C5-Branched dibasic acid metabolism

1. Udp-N-Acetyl-D-Glucosamine:Undecaprenyl-Phosphate N-Acetyl-D-Glucosamine Phosphotransferase, EC 2.7.8.33
   UDP-N-acetylglucosamine + Undecaprenylphosphate ⇌ Undecaprenyl diphospho N-acetyl-glucosamine + UMP  (cytosol)
   Genes: bss:BSUW23_17420
Subsystem: enterobacterial common antigen biosynthesis

1. D-Arabinose-5-Phosphate Aldose-Ketose-Isomerase, EC 5.3.1.13
   D-Ribulose5-phosphate ⇌ D-Arabinose5-phosphate  (cytosol)
   Genes: mhw:ACT01_04975
Subsystem: superpathway of (Kdo)2-lipid A biosynthesis

1. flaviolin,NADPH:oxygen oxidoreductase, EC 1.14.21.7
   2 Flaviolin + NADPH + O2 + H+ → 3,8'-Biflaviolin + 2 H2O + NADP  (cytosol)
   Genes: sve:SVEN_5366
2. flaviolin,NADPH:oxygen oxidoreductase, EC 1.14.21.7
   2 Flaviolin + NADPH + O2 + H+ → 3,3'-Biflaviolin + 2 H2O + NADP  (cytosol)
   Genes: sve:SVEN_5366
Subsystem: flaviolin dimer and mompain biosynthesis

1. acetyl-CoA:demethylphosphinothricin N-acetyltransferase, EC 2.3.1.-, 2.3.1.183
   Demethylphosphinothricin + Acetyl-CoA ⇌ N-Adpt + CoA + H+  (cytosol)
   Genes: ssia:A7J05_20630
Subsystem: Phosphonate and phosphinate metabolism

1. Atp:3'-Dephospho-Coa 5-Triphosphoribosyltransferase, EC 2.4.2.52, 2.7.8.25
   ATP + Dephospho-CoA ⇌ 2'-(5''-triphosphoribosyl)-3'-dephospho-CoA + Adenine  (cytosol)
   Genes: auh:AWM75_07060
Subsystem: citrate lyase activation

1. 4-amino-5-aminomethyl-2-methylpyrimidine aminohydrolase, EC 3.5.99.2
   NH3 + Toxopyrimidine → (4-amino-2-methylpyrimidin-5-yl)methanaminium + H2O + H+  (cytosol)
   Genes: bst:GYO_1470
Subsystem: base-degraded thiamine salvage

1. squalene mutase (cyclizing), EC 4.2.1.129
   Supraene + H2O → 22-Hopanol  (cytosol)
   Genes: sfu:Sfum_2736
2. squalene mutase (cyclizing), EC 5.4.99.17
   Supraene → Diploptene  (cytosol)
   Genes: sfu:Sfum_2736
Subsystem: Sesquiterpenoid and triterpenoid biosynthesis

1. Udp-N-Acetyl-D-Mannosamine:N-Acetyl-Beta-D-Glucosaminyldiphosphoundecaprenol Beta-1,4-N-Acetylmannosaminyltransferase, EC 2.4.1.187
   Undecaprenyl diphospho N-acetyl-glucosamine + UDP-N-acetyl-D-mannosamine ⇌ N-Acetyl-beta-D-mannosaminyl-1,4-N-acetyl-D- glucosaminyldiphosphoundecaprenol + UDP  (cytosol)
Subsystem: poly(ribitol phosphate) wall teichoic acid biosynthesis I (B. subtilis)

1. (-)-Beta-Phellandrene Synthase, EC 4.2.3.52
   Geranyldiphosphate → (-)-beta-Phellandrene + PPi + H+  (cytosol)
Subsystem: oleoresin monoterpene volatiles biosynthesis

1. RXN-9458.ce
   2 Fe2+ [extracellular] ⇌ 2 Fe2+ [cytosol]
Subsystem: iron reduction and absorption

1. Farnesyl Diphosphate:Isopentenyl Diphosphate Farnesyl Cistransferase, EC 2.5.1.-
   Isopentenyldiphosphate + Farnesyldiphosphate → trans,trans,cis-Geranylgeranyl diphosphate + PPi + H+  (cytosol)
Subsystem: rubber biosynthesis

1. L-Aspartate-4-Semialdehyde Hydro-Lyase (Adding Pyruvate And Cyclizing), EC 4.2.1.52
   Pyruvate + L-Aspartate4-semialdehyde → Dihydrodipicolinate + 2 H2O + H+  (cytosol)
Subsystem: L-lysine biosynthesis I

1. NITROGENASE-RXN, EC 1.18.6.1
   8 Reduced-ferredoxins + 16 H2O + 16 ATP + N2 ⇌ 8 Oxidized-ferredoxins + 16 ADP + 16 Phosphate + 2 NH3 + 6 H+ + H2  (cytosol)
Subsystem: nitrogen fixation I (ferredoxin)

1. R09996
   2 NO ⇌ O2 + N2  (cytosol)
Subsystem: nitrite-dependent anaerobic methane oxidation

1. bifurcating [FeFe] hydrogenase, EC 1.12.1.4
   NAD + 2 H2 + 2 Oxidized-ferredoxins ⇌ NADH + 3 H+ + 2 Reduced-ferredoxins  (cytosol)
Subsystem: hydrogen production I

1. Reduced Flavodoxin:Dinitrogen Oxidoreductase (Atp-Hydrolysing), EC 1.19.6.1
   H2O + ATP + 7 H+ + N2 + 6 Reduced-flavodoxins ⇌ ADP + Phosphate + 2 NH3 + 6 Oxidized-flavodoxins  (cytosol)
Subsystem: nitrogen fixation II (flavodoxin)